One subsystem of AGORA2 Staphylococcus aureus M0994, a genome-scale metabolic model of Staphylococcus aureus M0994, version 2.01: 10 reactions and 9 genes.

- 5-amino-1-(5-phospho-D-ribosyl)imidazole-4-carboxylate + H+ -> 5-amino-1-(5-phospho-D-ribosyl)imidazole + CO2 in the cytosol. 5aizc decarboxylase (EC 4.1.1.21), encoded by (WUQ_RS06705 and WUQ_RS06710) or WUQ_RS06710 or WUQ_RS06705. MetaNetX MNXR81638.
- Adenosine + H2O -> Adenine + D-ribose in the cytosol. adenosine hydrolase (EC 3.2.2.8), encoded by WUQ_RS16340. MetaNetX MNXR68287.
- 2-deoxyadenosine + phosphate <-> 2-Deoxy-D-ribose 1-phosphate + Adenine in the cytosol. Purine-Nucleoside Phosphorylase (Deoxyadenosine) (EC 2.4.2.1), encoded by WUQ_RS12400 or WUQ_RS15825. Rhea 27745; KEGG R02557; MetaNetX MNXR103344.
- Deoxyguanosine + phosphate <-> 2-Deoxy-D-ribose 1-phosphate + Guanine in the cytosol. Purine-Nucleoside Phosphorylase (Deoxyguanosine) (EC 2.4.2.1, 2.4.2.4), encoded by WUQ_RS12400 or WUQ_RS15825. Rhea 27741; KEGG R01969; MetaNetX MNXR103346.
- Deoxyinosine + phosphate <-> 2-Deoxy-D-ribose 1-phosphate + Hypoxanthine in the cytosol. Purine-Nucleoside Phosphorylase (Deoxyinosine) (EC 2.4.2.1, 2.4.2.4), encoded by WUQ_RS15825 or WUQ_RS12400. Rhea 27753; KEGG R02748; MetaNetX MNXR103348.
- Inosine + phosphate <-> Hypoxanthine + alpha-D-Ribose 1-phosphate in the cytosol. Purine-Nucleoside Phosphorylase (Inosine) (EC 2.4.2.1, 2.4.2.15), encoded by WUQ_RS12400 or WUQ_RS15825. Rhea 27649; KEGG R01863; MetaNetX MNXR103347.
- Guanosine + phosphate <-> Guanine + alpha-D-Ribose 1-phosphate in the cytosol. Purine-Nucleoside Phosphorylase (Guanosine) (EC 2.4.2.1, 2.4.2.15), encoded by WUQ_RS12400 or WUQ_RS15825. Rhea 13236; KEGG R02147; MetaNetX MNXR103345.
- H2O + IMP -> Inosine + phosphate in the cytosol. 5-Nucleotidase (IMP) (EC 3.1.3.5, 3.1.3.99), encoded by WUQ_RS15350. Rhea 27721; KEGG R01126; MetaNetX MNXR102030.
- 5-Phospho-alpha-D-ribose 1-diphosphate + Xanthine -> Diphosphate + Xanthosine 5-phosphate in the cytosol. xanthine phosphoribosyltransferase (EC 2.4.2.22, 2.4.2.8), encoded by 1169258.3.2589.peg. KEGG R02142; MetaNetX MNXR105243.
- Diphosphate + Xanthosine 5-phosphate <-> 5-Phospho-alpha-D-ribose 1-diphosphate + Xanthine in the cytosol. Xanthine phosphoribosyltransferase, reversible (EC 2.4.2.22, 2.4.2.8), encoded by WUQ_RS17530 or WUQ_RS17035. MetaNetX MNXR70076.

Genes: WUQ_RS06705, WUQ_RS06710, WUQ_RS16340, WUQ_RS15350, WUQ_RS12400, WUQ_RS15825, 1169258.3.2589.peg, WUQ_RS17530, WUQ_RS17035

Subsystem: Purine catabolism